A KEGG organism pathway
Organism: Bifidobacterium bifidum BGN4 (Prokaryotes > Bacteria > Actinomycetota > Bifidobacterium)
Derived from the reference map by orthology, which does not show that the pathway is active here.

## Genes
- rfe (BBB_1374): putative undecaprenyl-phosphatealpha-N-acetylglucosaminyl 1-phosphate transferase [K02851; EC 2.7.8.33, 2.7.8.35]

Name of this pathway: Exopolysaccharide biosynthesis - Bifidobacterium bifidum BGN4
KEGG pathway bbf00543
Class: Metabolism > Glycan biosynthesis and metabolism
